One subsystem of 1538463.5 (emmamglass/ProbioticsAndWomensHealth), a genome-scale metabolic model of Nocardia donostiensis: 3 reactions and 4 genes.
The model file names no subsystems; reactions are grouped by the subsystem or pathway that their identifiers have in BiGG, VMH, KEGG or MetaCyc, so a group may be only a fragment of its pathway.
Identifiers like cbq:AL705_02610 are KEGG genes, often of other species, which seem to stand in for this genome's matching genes.

reaction | equation | compartment | EC | gene rule | PMID
ALAR | L-Alanine <=> D-Alanine | cytosol | 5.1.1.1 | cbq:AL705_02610 or ncy:NOCYR_0932 | -
D-Alanine:poly(ribitol phosphate) ligase (AMP-forming) | (Ribitol phosphate)n + ATP + D-Alanine <=> O-D-Alanyl-poly(ribitol phosphate) + PPi + AMP + H+ | cytosol | 6.1.1.13 | mass:CR152_18845 | -
ALAALAr | ATP + 2 D-Alanine => ADP + Phosphate + H+ + Ala-Ala | cytosol | 6.3.2.4 | ncy:NOCYR_3924 | -

Genes: cbq:AL705_02610, ncy:NOCYR_0932, mass:CR152_18845, ncy:NOCYR_3924

Subsystem: D-Alanine metabolism